One subsystem of F3M07 (sirno/niche_expansion_data), a genome-scale metabolic model of an organism or community that the file does not name: 9 reactions and 11 genes.
The model file names no subsystems; reactions are grouped by the subsystem or pathway that their identifiers have in BiGG, VMH, KEGG or MetaCyc, so a group may be only a fragment of its pathway.

1. D-serine dehydrogenase
   NADP+ + D-Serine <-> 2-Aminomalonate semialdehyde + H+ + NADPH  (cytosol)
   Genes: SEED_fig_6666666_304739_peg_2423

2. L-serine dehydrogenase, EC 1.1.1.276
   NADP+ + L-Serine <-> 2-Aminomalonate semialdehyde + H+ + NADPH  (cytosol)
   Genes: SEED_fig_6666666_304739_peg_2423

3. Phosphoglycerate dehydrogenase, EC 1.1.1.95
   3-Phospho-D-glycerate + NAD+ -> 3-Phosphohydroxypyruvate + H+ + NADH  (cytosol)
   Genes: SEED_fig_6666666_304739_peg_2987

4. Phosphoserine transaminase, EC 2.6.1.52
   3-Phosphohydroxypyruvate + L-Glutamate -> 2-Oxoglutarate + O-Phospho-L-serine  (cytosol)
   Genes: SEED_fig_6666666_304739_peg_2195

5. Phosphoserine phosphatase (L-serine), EC 3.1.3.3
   H2O + O-Phospho-L-serine -> Phosphate + L-Serine  (cytosol)
   Genes: SEED_fig_6666666_304739_peg_2773 or SEED_fig_6666666_304739_peg_2797 or SEED_fig_6666666_304739_peg_3153

6. Glycine hydroxymethyltransferase, reversible, EC 2.1.2.1
   L-Serine + 5,6,7,8-Tetrahydrofolate <-> Glycine + H2O + 5,10-Methylenetetrahydrofolate  (cytosol)
   Genes: SEED_fig_6666666_304739_peg_2616

7. Glycine C-acetyltransferase, EC 2.3.1.37
   Acetyl-CoA + Glycine <-> L-2-Amino-3-oxobutanoate + CoA  (cytosol)
   Genes: SEED_fig_6666666_304739_peg_3291

8. L-serine deaminase, EC 4.3.1.19
   L-Serine -> Ammonium + Pyruvate  (cytosol)
   Genes: SEED_fig_6666666_304739_peg_205 or SEED_fig_6666666_304739_peg_3327

9. L-threonine dehydrogenase, EC 1.1.1.103
   NAD+ + L-Threonine -> L-2-Amino-3-oxobutanoate + H+ + NADH  (cytosol)
   Genes: SEED_fig_6666666_304739_peg_3290

Subsystem: Glycine and Serine Metabolism